Pyrimidine Metabolism in Pseudomonas putida KT2440
Subsystem of iJN746 (SophiaSantos/DesignOptimizationMicrobialCommunities), a genome-scale metabolic model of Pseudomonas putida KT2440. It holds 34 reactions and 23 genes.

reaction | equation | compartment | EC | gene rule | PMID
Cytosine deaminase | H+ + Cytosine + H2O -> Uracil + Ammonium | cytoplasm | 3.5.4.1 | PP_3189 | -
pyrimidine-nucleoside phosphorylase (uracil) | Phosphate + Uridine <-> Uracil + alpha-D-Ribose 1-phosphate | cytoplasm | 2.4.2.2, 2.4.2.3 | - | -
uracil phosphoribosyltransferase | Uracil + 5-Phospho-alpha-D-ribose 1-diphosphate -> Diphosphate + UMP | cytoplasm | 2.4.2.9 | PP_0746 | -
UMP kinase | ATP + UMP <-> ADP + UDP | cytoplasm | 2.7.4.14, 2.7.4.22, 2.7.4.4 | PP_1593 or PP_1771 | -
5'-nucleotidase (UMP) | H2O + UMP -> Phosphate + Uridine | cytoplasm | 3.1.3.5 | PP_1620 | -
5'-nucleotidase (dTMP) | dTMP + H2O -> Thymidine + Phosphate | periplasm | 3.1.3.35, 3.1.3.5, 3.1.3.89 | PP_1414 | -
cytidylate kinase (CMP) | ATP + CMP <-> ADP + CDP | cytoplasm | 2.7.4.14, 2.7.4.25 | PP_1771 | -
ribonucleoside-diphosphate reductase (CDP) | Reduced thioredoxin + CDP -> dCDP + Oxidized thioredoxin + H2O | cytoplasm | 1.17.4.1 | PP_1177 and PP_1179 | -
cytidylate kinase (dCMP) | ATP + dCMP <-> dCDP + ADP | cytoplasm | 2.7.4.13, 2.7.4.14, 2.7.4.25 | PP_1771 | -
nucleoside-diphosphate kinase (ATP:dCDP) | dCDP + ATP <-> dCTP + ADP | cytoplasm | 2.7.4.6 | PP_0849 | -
dCTP deaminase | H+ + dCTP + H2O -> dUTP + Ammonium | cytoplasm | 3.5.4.13 | PP_1100 | -
dUTP diphosphatase | dUTP + H2O -> Diphosphate + H+ + dUMP | cytoplasm | 3.6.1.-, 3.6.1.23, 3.6.1.9 | PP_5286 | -
thymidylate synthase | dUMP + 5,10-Methylenetetrahydrofolate -> 7,8-Dihydrofolate + dTMP | cytoplasm | 2.1.1.45 | PP_5141 | -
dTMP kinase | ATP + dTMP <-> dTDP + ADP | cytoplasm | 2.7.4.12, 2.7.4.13, 2.7.4.9 | PP_3363 | -
nucleoside-diphosphate kinase (ATP:dTDP) | dTDP + ATP <-> dTTP + ADP | cytoplasm | 2.7.4.6 | PP_0849 | -
5'-nucleotidase (dTMP) | H2O + dTMP -> Thymidine + Phosphate | cytoplasm | 3.1.3.35, 3.1.3.5, 3.1.3.89 | PP_1620 | -
nucleoside-diphosphate kinase (ATP:dUDP) | ATP + dUDP <-> dUTP + ADP | cytoplasm | 2.7.4.6 | PP_0849 | -
thioredoxin reductase (NADPH) | H+ + Oxidized thioredoxin + NADPH -> NADP+ + Reduced thioredoxin | cytoplasm | 1.6.4.5, 1.8.1.9 | PP_0786 or PP_5069 | -
ribonucleoside-diphosphate reductase (UDP) | Reduced thioredoxin + UDP -> Oxidized thioredoxin + H2O + dUDP | cytoplasm | 1.17.4.1 | PP_1177 and PP_1179 | -
nucleoside-diphosphate kinase (ATP:CDP) | ATP + CDP <-> CTP + ADP | cytoplasm | 2.7.4.6 | PP_0849 | -
dCTP deaminase | H+ + CTP + H2O -> UTP + Ammonium | cytoplasm | 3.5.4.13 | PP_1100 | -
nucleoside-diphosphate kinase (ATP:UDP) | ATP + UDP <-> UTP + ADP | cytoplasm | 2.7.4.6 | PP_0849 | -
CTP synthase (glutamine) | UTP + L-Glutamine + ATP + H2O -> L-Glutamate + 2 H+ + CTP + Phosphate + ADP | cytoplasm | 6.3.4.2 | PP_1610 | -
carbamoyl-phosphate synthase (glutamine-hydrolysing) | L-Glutamine + 2 ATP + H2O + Bicarbonate -> L-Glutamate + 2 H+ + Phosphate + 2 ADP + Carbamoyl phosphate | cytoplasm | 6.3.5.5 | PP_4723 and PP_4724 | -
aspartate carbamoyltransferase | L-Aspartate + Carbamoyl phosphate -> H+ + N-Carbamoyl-L-aspartate + Phosphate | cytoplasm | 2.1.3.2 | PP_4998 | -
dihydroorotase | (S)-Dihydroorotate + H2O <-> H+ + N-Carbamoyl-L-aspartate | cytoplasm | 3.5.2.3 | PP_1086 | -
5'-nucleotidase (dCMP) | dCMP + H2O -> Deoxycytidine + Phosphate | periplasm | 3.1.3.5, 3.1.3.89 | PP_1414 | -
orotate phosphoribosyltransferase | Diphosphate + Orotidine 5'-phosphate <-> Orotate + 5-Phospho-alpha-D-ribose 1-diphosphate | cytoplasm | 2.4.2.10 | PP_5291 | -
dihydoorotic acid dehydrogenase | (S)-Dihydroorotate + O2 <-> Orotate + Hydrogen peroxide | cytoplasm | - | PP_2095 | -
orotidine-5'-phosphate decarboxylase | Orotidine 5'-phosphate + H+ -> CO2 + UMP | cytoplasm | 4.1.1.23 | PP_1815 | -
5'-nucleotidase (CMP) | CMP + H2O -> Cytidine + Phosphate | periplasm | 3.1.3.5, 3.1.3.91 | PP_1414 | -
5'-nucleotidase (dCMP) | H2O + dCMP -> Deoxycytidine + Phosphate | cytoplasm | 3.1.3.5, 3.1.3.89 | PP_1620 | -
5'-nucleotidase (CMP) | H2O + CMP -> Cytidine + Phosphate | cytoplasm | 3.1.3.5, 3.1.3.91 | PP_1620 | -
5'-nucleotidase (UMP) | UMP + H2O -> Phosphate + Uridine | periplasm | 3.1.3.5 | PP_1414 | -